Pyruvate metabolism in Homo sapiens
Subsystem of blankName (saracardoso/Metabolic_Models), a genome-scale metabolic model of Homo sapiens. It holds 33 reactions and 47 genes.

1. MAR01568, EC 1.2.1.4, 1.2.1.5
   acetaldehyde + H2O + NAD+ → acetate + 2 H+ + NADH  (cytosol)
   Genes: ALDH3B1 or ALDH3A1 or ALDH3B2 or ALDH1A3
   Evidence: PMID 11790142, 2060039, 2549038, 4387261, 8155713, 8328987
   Rhea 25295, 25294; KEGG R00710; MetaNetX MNXR95749 Closed in the default model.

2. MAR04087, EC 1.1.1.38, 1.1.1.39
   malate + NAD+ → CO2 + NADH + pyruvate  (mitochondria)
   Genes: ME2 or ME3
   Evidence: PMID 15989682, 16171388, 4407365, 4778267, 7757881, 8106447
   KEGG R00214; MetaNetX MNXR101446 Closed in the default model.

3. MAR04143, EC 6.4.1.1
   ATP + HCO3- + pyruvate → ADP + H+ + OAA + Pi  (mitochondria)
   Genes: PC
   Evidence: PMID 12437512, 7918683
   Rhea 20845, 20844; KEGG R00344; MetaNetX MNXR102391

4. MAR04103, EC 4.1.1.32
   GTP + OAA → CO2 + GDP + PEP  (mitochondria)
   Genes: PCK2
   Evidence: PMID 11851336, 14505680, 728402, 8325643, 8645161
   Rhea 10389, 10388; KEGG R00431; MetaNetX MNXR102487

5. MAR04280, EC 1.1.1.27
   H+ + NADH + pyruvate ⇌ L-lactate + NAD+  (mitochondria)
   Genes: LDHB or LDHA or UEVLD or LDHC or LDHAL6A or LDHAL6B
   Evidence: PMID 12042361, 17045662, 7449128, 9927705, 18253497
   KEGG R00703; MetaNetX MNXR101040

6. MAR04089, EC 1.1.1.38, 1.1.1.40
   malate + NADP+ → CO2 + NADPH + pyruvate  (cytosol)
   Genes: RWDD2A or ME1
   Evidence: PMID 15989682, 16171388, 1935931, 4407365, 4778267, 7757881, 8106447
   KEGG R00216; MetaNetX MNXR101443 Closed in the default model.

7. MAR08512, EC 1.1.2.4
   D-lactate + NAD+ ⇌ H+ + NADH + pyruvate  (cytosol)
   Genes: LDHD
   KEGG R00704; MetaNetX MNXR101037

8. MAR04091, EC 1.1.1.38, 1.1.1.40
   malate + NADP+ → CO2 + NADPH + pyruvate  (mitochondria)
   Genes: ME2 or ME3
   Evidence: PMID 15989682, 16171388, 1935931, 4407365, 4778267, 7757881, 8106447
   KEGG R00216; MetaNetX MNXR101443 Closed in the default model.

9. MAR04093, EC 3.1.2.1
   acetyl-CoA + H2O → acetate + CoA + H+  (cytosol)
   Genes: ACOT12
   Evidence: PMID 11322891, 12545200, 16951743, 34392, 6151837, 7696329
   Rhea 20290, 20289; KEGG R00227; MetaNetX MNXR95363 Closed in the default model.

10. MAR04095, EC 3.1.2.1
   acetyl-CoA + H2O → acetate + CoA + H+  (mitochondria)
   Genes: ACOT12
   Evidence: PMID 11322891, 12545200, 16951743, 34392, 6151837, 7696329
   Rhea 20290, 20289; KEGG R00227; MetaNetX MNXR95363 Closed in the default model.

11. MAR04101, EC 4.1.1.32
   GTP + OAA → CO2 + GDP + PEP  (cytosol)
   Genes: PCK1
   Evidence: PMID 11851336, 14505680, 728402, 8325643, 8645161
   Rhea 10389, 10388; KEGG R00431; MetaNetX MNXR102487 Closed in the default model.

12. MAR04193, EC 2.7.1.40
   CDP + H+ + PEP → CTP + pyruvate  (cytosol)
   Genes: PKM or PKLR
   Evidence: PMID 1009117, 7154942
   Rhea 56954, 56952; KEGG R00572; MetaNetX MNXR103373

13. MAR08498
   acetone + H+ + NADPH + O2 → H2O + hydroxyacetone + NADP+  (cytosol)
   Genes: CYP2E1
   MetaNetX MNXR95423

14. MAR08499
   H+ + hydroxyacetone + NADPH + O2 → 2 H2O + methylglyoxal + NADP+  (cytosol)
   Genes: CYP2E1
   MetaNetX MNXR95422

15. MAR03853, EC 4.4.1.5
   GSH + methylglyoxal → (R)-S-lactoylglutathione  (cytosol)
   Genes: GLO1 or GLOD4
   Rhea 19071, 19069; KEGG R02530; MetaNetX MNXR100355

16. MAR03857, EC 3.1.2.6
   (R)-S-lactoylglutathione + H2O → D-lactate + GSH + H+  (cytosol)
   Genes: HAGH or HAGHL
   KEGG R01736; MetaNetX MNXR100353 Closed in the default model.

17. MAR03859, EC 1.1.2.4
   D-lactate [cytosol] + 2 ferricytochrome C [mitochondria] → 2 ferrocytochrome C [mitochondria] + 2 H+ [cytosol] + pyruvate [cytosol]
   Genes: LDHD or CYB5D1
   KEGG R00197; MetaNetX MNXR106428 Closed in the default model.

18. MAR08502, EC 1.1.1.1
   (R)-S-lactoylglutathione + H+ + NADH → D-lactaldehyde + GSH + NAD+  (cytosol)
   Genes: ADHFE1 or ADH6 or ADH1A or ADH7 or ADH1B or ADH5 or ADH4 or ADH1C
   KEGG R03082; MetaNetX MNXR101009 Closed in the default model.

19. MAR08504, EC 1.2.1.3
   D-lactaldehyde + H2O + NAD+ → D-lactate + 2 H+ + NADH  (cytosol)
   Genes: ALDH3A2 or ALDH2 or ALDH1B1 or ALDH9A1 or ALDH7A1
   KEGG R01735; MetaNetX MNXR101019

20. MAR08509, EC 1.1.1.21, 1.1.1.2
   D-lactaldehyde + H+ + NADPH → NADP+ + propane-1,2-diol  (cytosol)
   Genes: AKR7A2 or AKR1B1 or AKR1A1
   MetaNetX MNXR103108

21. MAR08507
   NAD+ + propane-1,2-diol → D-lactaldehyde + H+ + NADH  (cytosol)
   Genes: ADHFE1 or ADH6 or PTGR3 or ADH1A or ADH7 or ADH1B or ADH5 or ADH4 or ADH1C
   MetaNetX MNXR95713 Closed in the default model.

22. MAR08508
   NAD+ + propane-1,2-diol → H+ + lactaldehyde + NADH  (cytosol)
   Genes: ADHFE1 or ADH6 or PTGR3 or ADH1A or ADH7 or ADH1B or ADH5 or ADH4 or ADH1C
   MetaNetX MNXR95714 Closed in the default model.

23. MAR03855, EC 1.1.1.21
   H+ + lactaldehyde + NADPH → NADP+ + propane-1,2-diol  (cytosol)
   Genes: AKR1B1 or AKR1B10
   KEGG R02577; MetaNetX MNXR107414 Closed in the default model.

24. MAR08503, EC 1.2.1.4, 1.2.1.5
   H2O + lactaldehyde + NAD+ → 2 H+ + L-lactate + NADH  (cytosol)
   Genes: ALDH3B1 or ALDH3A2 or ALDH3A1 or ALDH3B2 or ALDH9A1 or ALDH7A1 or ALDH1A3
   MetaNetX MNXR101018 Closed in the default model.

25. MAR08514, EC 1.1.2.4
   2 ferricytochrome C [mitochondria] + L-lactate [cytosol] → 2 ferrocytochrome C [mitochondria] + 2 H+ [cytosol] + pyruvate [cytosol]
   Genes: LDHD or CYB5D1
   KEGG R00196 Closed in the default model.

26. MAR03854, EC 1.1.1.21
   H+ + methylglyoxal + NADH → lactaldehyde + NAD+  (cytosol)
   Genes: AKR1B1 or AKR1B10
   KEGG R02531; MetaNetX MNXR95715 Closed in the default model.

27. MAR08497, EC 1.1.1.21, 1.1.1.2
   H+ + methylglyoxal + NADPH → hydroxyacetone + NADP+  (cytosol)
   Genes: AKR7A2 or AKR1B1 or AKR1A1
   Rhea 27988, 27986; KEGG R02528; MetaNetX MNXR95788

28. MAR08500, EC 1.1.1.21, 1.1.1.2
   H+ + hydroxyacetone + NADPH → NADP+ + propane-1,2-diol  (cytosol)
   Genes: AKR7A2 or AKR1B1 or AKR1A1
   MetaNetX MNXR95789

29. MAR08501, EC 1.1.1.79, 1.1.1.81
   H+ + methylglyoxal + NADPH → D-lactaldehyde + NADP+  (cytosol)
   Genes: GRHPR
   MetaNetX MNXR101007

30. MAR08506, EC 1.2.1.3
   H2O + lactaldehyde + NAD+ → 2 H+ + L-lactate + NADH  (mitochondria)
   Genes: ALDH3A2 or ALDH2 or ALDH1B1 or ALDH9A1 or ALDH7A1
   MetaNetX MNXR101018 Closed in the default model.

31. MAR08511, EC 3.1.2.6
   (R)-S-lactoylglutathione + H2O → D-lactate + GSH + H+  (mitochondria)
   Genes: HAGH or HAGHL
   KEGG R01736; MetaNetX MNXR100353

32. MAR08516
   DHAP → methylglyoxal + Pi  (cytosol)
   Genes: AUH
   Rhea 17938, 17937; KEGG R01016; MetaNetX MNXR101551

33. MAR08517, EC 4.2.3.3
   GAP → methylglyoxal + Pi  (cytosol)
   KEGG R01016; MetaNetX MNXR101551, MNXR101552 Closed in the default model.

Genes: ALDH3B1, ALDH3A1, ALDH3B2, ALDH1A3, GLO1, GLOD4, AKR1B1, AKR1B10, HAGH, HAGHL, LDHD, CYB5D1, ME2, ME3, RWDD2A, ME1, ACOT12, PCK1, PCK2, PC, PKM, PKLR, AKR7A2, AKR1A1, CYP2E1, GRHPR, ADHFE1, ADH6, ADH1A, ADH7, ADH1B, ADH5, ADH4, ADH1C, ALDH3A2, ALDH9A1, ALDH7A1, ALDH2, ALDH1B1, PTGR3, AUH, LDHB, LDHA, UEVLD, LDHC, LDHAL6A, LDHAL6B